Galactose metabolism in Klebsiella michiganensis 1 (metagenomic species pangenome msp_0633)
Subsystem of Gut microbiome atlas model msp_0633, a genome-scale metabolic model of Klebsiella michiganensis 1 (metagenomic species pangenome msp_0633). It holds 10 reactions.
The model file names no subsystems; reactions are grouped by the subsystem or pathway that their identifiers have in BiGG, VMH, KEGG or MetaCyc, so a group may be only a fragment of its pathway.

- UDP-glucose <=> UDP-galactose in the cytosol. UDPglucose 4-epimerase (EC 5.1.3.2), no gene assigned.
- UDP-galactose <=> UDP-D-galacto-1,4-furanose in the cytosol. UDP-D-galactopyranose furanomutase (EC 5.4.99.9), no gene assigned.
- UDP-glucose + D-Galactose 1-phosphate <=> UDP-galactose + Glucose-1-phosphate in the cytosol. UDPglucose:alpha-D-galactose-1-phosphate uridylyltransferase (EC 2.7.7.12), no gene assigned.
- H2O + Sucrose => D-Glucose + D-Fructose in the cytosol. alpha-D-Glucoside glucohydrolase (EC 3.2.1.20, 3.2.1.26, 3.2.1.48), no gene assigned.
- ATP + Galactose => ADP + D-Galactose 1-phosphate in the cytosol. ATP:D-galactose 1-phosphotransferase (EC 2.7.1.6), no gene assigned.
- ATP + D-Tagatose 6-phosphate => ADP + D-Tagatose 1,6-biphosphate in the cytosol. ATP:D-tagatose-6-phosphate 1-phosphotransferase (EC 2.7.1.11, 2.7.1.144, 2.7.1.145, 2.7.1.56), no gene assigned.
- ITP + D-Tagatose 6-phosphate <=> IDP + D-Tagatose 1,6-biphosphate in the cytosol. ITP:D-Tagatose 6-phosphate 1-phosphotransferase (EC 2.7.1.11), no gene assigned.
- CTP + D-Tagatose 6-phosphate => CDP + D-Tagatose 1,6-biphosphate in the cytosol. CTP:D-Tagatose 6-phosphate 1-phosphotransferase (EC 2.7.1.11), no gene assigned.
- UTP + D-Tagatose 6-phosphate => UDP + D-Tagatose 1,6-biphosphate in the cytosol. UTP:D-Tagatose 6-phosphate 1-phosphotransferase (EC 2.7.1.11), no gene assigned.
- H+ + Dulcose + Protein N-pros-phosphohistidine => Galactitol 1-phosphate + Protein histidine in the cytosol. Protein-N(pai)-phosphohistidine:sugar N(pai)-phosphotransferase (EC 2.7.1.69), no gene assigned.